Pathway: Metabolic pathways - Escherichia coli K-12 MDS42 (part 7 of 9)
KEGG pathway ecok01100
Organism: Escherichia coli K-12 MDS42 (Prokaryotes > Bacteria > Enterobacteria > Escherichia)
The steps and any description are KEGG's general ones. This genome's genes are matched to them by orthology.

Further reactions:
* GMP <=> Guanosine. ATP + Guanosine <=> ADP + GMP (R01228, EC 2.7.1.73). Catalysed by inosine kinase: gsk (ECMDS42_0376).
* Guanine <=> GMP. GMP + Diphosphate <=> Guanine + 5-Phospho-alpha-D-ribose 1-diphosphate (R01229, EC 2.4.2.22, 2.4.2.8). Catalysed by hypoxanthine phosphoribosyltransferase: hpt (ECMDS42_0116); xanthine phosphoribosyltransferase: gpt (ECMDS42_0227).
* Xanthine <=> Xanthosine 5'-phosphate. Xanthosine 5'-phosphate + Diphosphate <=> Xanthine + 5-Phospho-alpha-D-ribose 1-diphosphate (R02142, EC 2.4.2.22, 2.4.2.8). Catalysed by hypoxanthine phosphoribosyltransferase: hpt; xanthine phosphoribosyltransferase: gpt.
* Xanthosine 5'-phosphate <=> Xanthosine. Xanthosine 5'-phosphate + H2O <=> Xanthosine + Orthophosphate (R02719, EC 3.1.3.5). Catalysed by 5'-nucleotidase: nagD; 5'/3'-nucleotidase: surE; 5'-nucleotidase / UDP-sugar diphosphatase: ushA.
* Xanthosine <=> Xanthine. Xanthosine + Orthophosphate <=> Xanthine + alpha-D-Ribose 1-phosphate (R02297, EC 2.4.2.1). Catalysed by purine-nucleoside phosphorylase: xapA; purine-nucleoside phosphorylase: deoD; purine/pyrimidine-nucleoside phosphorylase: yaiE.
* dGTP <=> dGMP. dGTP + H2O <=> dGMP + Diphosphate (R01855, EC 3.6.1.-). Catalysed by XTP/dITP diphosphohydrolase: yggV (ECMDS42_2452).
* dGTP <=> Deoxyguanosine. dGTP + H2O <=> Deoxyguanosine + Triphosphate (R01856, EC 3.1.5.1). Catalysed by dGTPase: dgt (ECMDS42_0147).
* Deoxyguanosine <=> dGMP. dGMP + H2O <=> Deoxyguanosine + Orthophosphate (R01968, EC 3.1.3.5, 3.1.3.89). Catalysed by 5'-nucleotidase: nagD; 5'/3'-nucleotidase: surE; 5'-deoxynucleotidase: yfbR (ECMDS42_1862); 5'-nucleotidase / UDP-sugar diphosphatase: ushA.
* Deoxyguanosine <=> Guanine. Deoxyguanosine + Orthophosphate <=> Guanine + 2-Deoxy-D-ribose 1-phosphate (R01969, EC 2.4.2.1). Catalysed by purine-nucleoside phosphorylase: xapA; purine-nucleoside phosphorylase: deoD.
* GTP <=> dGTP. GTP + Formate <=> dGTP + CO2 + H2O (R11633, EC 1.1.98.6). Catalysed by ribonucleoside-triphosphate reductase (formate): nrdD (ECMDS42_3679).
* Dihydrofolate <=> Folate. Dihydrofolate + NAD+ <=> Folate + NADH + H+ (R02235, EC 1.5.1.3). Catalysed by dihydrofolate reductase: folA.
* Folate <=> Tetrahydrofolate. Tetrahydrofolate + 2 NAD+ <=> Folate + 2 NADH + 2 H+ (R00937, EC 1.5.1.3). Catalysed by dihydrofolate reductase: folA.
* Tetrahydrofolate <=> 10-Formyltetrahydrofolate. 10-Formyltetrahydrofolate + H2O <=> Formate + Tetrahydrofolate (R00944, EC 3.5.1.10). Catalysed by formyltetrahydrofolate deformylase: purU (ECMDS42_1026).
* Folinic acid <=> 5,10-Methenyltetrahydrofolate. ATP + Folinic acid + H+ <=> ADP + Orthophosphate + 5,10-Methenyltetrahydrofolate (R02301, EC 6.3.3.2). Catalysed by 5-formyltetrahydrofolate cyclo-ligase: ygfA (ECMDS42_2411).
* Tetrahydrofolate <=> 10-Formyltetrahydrofolate. L-Methionyl-tRNA + 10-Formyltetrahydrofolate <=> Tetrahydrofolate + N-Formylmethionyl-tRNA (R03940, EC 2.1.2.9). Catalysed by methionyl-tRNA formyltransferase: fmt (ECMDS42_2749).
* Tetrahydrofolate <=> 5,10-Methenyltetrahydrofolate. 5'-Phosphoribosylglycinamide + 5,10-Methenyltetrahydrofolate + H2O <=> 5'-Phosphoribosyl-N-formylglycinamide + Tetrahydrofolate (R04326, EC 2.1.2.2). Catalysed by phosphoribosylglycinamide formyltransferase 1: purN.
* Folate <=> Tetrahydrofolate. Tetrahydrofolate + 2 NADP+ <=> Folate + 2 NADPH + 2 H+ (R00940, EC 1.5.1.3). Catalysed by dihydrofolate reductase: folA.
* Dihydrofolate <=> Folate. Dihydrofolate + NADP+ <=> Folate + NADPH + H+ (R02236, EC 1.5.1.3). Catalysed by dihydrofolate reductase: folA.
* Hydrogen sulfide <=> Thiosulfate. Thiosulfate + Menaquinol <=> Sulfite + Hydrogen sulfide + Menaquinone (R10149, EC 1.8.5.5). Catalysed by thiosulfate reductase cytochrome b subunit: ydhU (ECMDS42_1341).
* Thiosulfate <=> Sulfite. Thiosulfate + Cyanide ion <=> Sulfite + Thiocyanate (R01931, EC 2.8.1.1). Catalysed by thiosulfate/3-mercaptopyruvate sulfurtransferase: sseA; thiosulfate sulfurtransferase: glpE (ECMDS42_2870); thiosulfate sulfurtransferase: pspE (ECMDS42_1106).
* P1,P4-Bis(5'-adenosyl)tetraphosphate <=> ADP. P1,P4-Bis(5'-adenosyl)tetraphosphate + H2O <=> 2 ADP (R00125, EC 3.6.1.41). Catalysed by bis(5'-nucleosyl)-tetraphosphatase (symmetrical): apaH (ECMDS42_0042).
* AMP <=> Adenine. AMP + H2O <=> Adenine + D-Ribose 5-phosphate (R00182, EC 3.2.2.4). Catalysed by AMP nucleosidase: amn (ECMDS42_1610); pyrimidine/purine-5'-nucleotide nucleosidase: ygdH (ECMDS42_2300).
* Adenosine <=> Adenine. Adenosine + Orthophosphate <=> Adenine + alpha-D-Ribose 1-phosphate (R01561, EC 2.4.2.1). Catalysed by purine-nucleoside phosphorylase: xapA; purine-nucleoside phosphorylase: deoD; purine-nucleoside/S-methyl-5'-thioadenosine phosphorylase / adenosine deaminase: yfiH; purine/pyrimidine-nucleoside phosphorylase: yaiE.
* AMP <=> Adenine. AMP + Diphosphate <=> Adenine + 5-Phospho-alpha-D-ribose 1-diphosphate (R00190, EC 2.4.2.7). Catalysed by adenine phosphoribosyltransferase: apt (ECMDS42_0368).
* ATP <=> AMP. ATP + H2O <=> AMP + Diphosphate (R00087, EC 3.6.1.9). Catalysed by nucleoside triphosphate diphosphatase: mazG.
* ATP <=> 3',5'-Cyclic AMP. ATP <=> 3',5'-Cyclic AMP + Diphosphate (R00089, EC 4.6.1.1). Catalysed by adenylate cyclase, class 1: cyaA.
* 3',5'-Cyclic AMP <=> AMP. 3',5'-Cyclic AMP + H2O <=> AMP (R00191, EC 3.1.4.53). Catalysed by 3',5'-cyclic-AMP phosphodiesterase: cpdA (ECMDS42_2507).
* dATP <=> dADP. dATP + Pyruvate <=> dADP + Phosphoenolpyruvate (R01138, EC 2.7.1.40). Catalysed by pyruvate kinase: pykF, pykA.
* dADP <=> dAMP. ATP + dAMP <=> ADP + dADP (R01547, EC 2.7.4.3). Catalysed by adenylate kinase: adk.
* dAMP <=> Deoxyadenosine. dAMP + H2O <=> Deoxyadenosine + Orthophosphate (R02088, EC 3.1.3.5, 3.1.3.89). Catalysed by 5'-nucleotidase: nagD; 5'/3'-nucleotidase: surE; 5'-deoxynucleotidase: yfbR; 5'-nucleotidase / UDP-sugar diphosphatase: ushA.
* Deoxyadenosine <=> Deoxyinosine. Deoxyadenosine + H2O <=> Deoxyinosine + Ammonia (R02556, EC 3.5.4.4). Catalysed by adenosine deaminase: add.
* Deoxyadenosine <=> Adenine. Deoxyadenosine + Orthophosphate <=> Adenine + 2-Deoxy-D-ribose 1-phosphate (R02557, EC 2.4.2.1). Catalysed by purine-nucleoside phosphorylase: xapA; purine-nucleoside phosphorylase: deoD.
* ATP <=> dATP. ATP + Formate <=> dATP + CO2 + H2O (R11634, EC 1.1.98.6). Catalysed by ribonucleoside-triphosphate reductase (formate): nrdD.
* Methanesulfonic acid <=> Sulfite. Methanesulfonic acid + Reduced FMN + Oxygen <=> FMN + Sulfite + H2O + Formaldehyde (R10206, EC 1.14.14.34, 1.14.14.5). Catalysed by FMN reductase: ssuE (ECMDS42_0789); alkanesulfonate monooxygenase: ssuD (ECMDS42_0787).
* Dimethyl sulfide <=> Dimethyl sulfoxide. Dimethyl sulfide + Menaquinone + H2O <=> Dimethyl sulfoxide + Menaquinol (R09501, EC 1.8.5.3). Catalysed by anaerobic dimethyl sulfoxide reductase subunit A: dmsA (ECMDS42_0746); anaerobic dimethyl sulfoxide reductase subunit B: dmsB (ECMDS42_0747); anaerobic dimethyl sulfoxide reductase subunit C: dmsC (ECMDS42_0748).
* L-Methionine <=> L-Methionine S-oxide. L-Methionine + Thioredoxin disulfide + H2O <=> L-Methionine S-oxide + Thioredoxin (R02025, EC 1.8.4.14). Catalysed by L-methionine (R)-S-oxide reductase: yebR (ECMDS42_1507).
* Cob(I)yrinate a,c diamide <=> Adenosyl cobyrinate a,c diamide. Cob(I)yrinate a,c diamide + ATP <=> Adenosyl cobyrinate a,c diamide + Triphosphate (R05220, EC 2.5.1.17). Catalysed by cob(I)alamin adenosyltransferase: btuR.
* 1-(5'-Phosphoribosyl)-5-amino-4-imidazolecarboxamide <=> 5-Amino-4-imidazolecarboxyamide. 1-(5'-Phosphoribosyl)-5-amino-4-imidazolecarboxamide + Diphosphate <=> 5-Amino-4-imidazolecarboxyamide + 5-Phospho-alpha-D-ribose 1-diphosphate (R04378, EC 2.4.2.7). Catalysed by adenine phosphoribosyltransferase: apt.
* IMP <=> Inosine. ATP + Inosine <=> ADP + IMP (R01131, EC 2.7.1.73). Catalysed by inosine kinase: gsk.
* Hypoxanthine <=> Adenine. Adenine + H2O <=> Hypoxanthine + Ammonia (R01244, EC 3.5.4.2). Catalysed by adenine deaminase: ade (ECMDS42_3100).
* Hypoxanthine <=> Deoxyinosine. Deoxyinosine + Orthophosphate <=> Hypoxanthine + 2-Deoxy-D-ribose 1-phosphate (R02748, EC 2.4.2.1). Catalysed by purine-nucleoside phosphorylase: xapA; purine-nucleoside phosphorylase: deoD.
* IMP <=> Hypoxanthine. IMP + Diphosphate <=> Hypoxanthine + 5-Phospho-alpha-D-ribose 1-diphosphate (R01132, EC 2.4.2.8). Catalysed by hypoxanthine phosphoribosyltransferase: hpt.
* IMP <=> GMP. IMP + Ammonia + NADP+ <=> GMP + NADPH + H+ (R01134, EC 1.7.1.7). Catalysed by GMP reductase: guaC (ECMDS42_0096).
* Dimethylallyl diphosphate <=> tRNA containing 6-isopentenyladenosine. Dimethylallyl diphosphate + tRNA adenine <=> Diphosphate + tRNA containing 6-isopentenyladenosine (R01122, EC 2.5.1.75). Catalysed by tRNA dimethylallyltransferase: miaA (ECMDS42_3613).
* 3-Methyl-2-oxobutanoic acid <=> L-Valine. L-Valine + Pyruvate <=> 3-Methyl-2-oxobutanoic acid + L-Alanine (R01215, EC 2.6.1.66). Catalysed by valine--pyruvate aminotransferase: avtA (ECMDS42_3009); alanine-synthesizing transaminase: yfbQ.
* 2-Oxobutanoate <=> Propanoyl-CoA. 2-Oxobutanoate + CoA <=> Propanoyl-CoA + Formate (R06987, EC 2.3.1.54). Catalysed by formate C-acetyltransferase: pflB, tdcE.
* alpha-D-Glucose <=> D-Fructose (R00878, EC 5.3.1.5). Catalysed by xylose isomerase: xylA (ECMDS42_3002).
* D-Fructose <=> D-Fructose 6-phosphate. ATP + D-Fructose <=> ADP + D-Fructose 6-phosphate (R00760, EC 2.7.1.4). Catalysed by fructokinase: mak (ECMDS42_0294).
* D-Fructose 1-phosphate <=> Glycerone phosphate. D-Fructose 1-phosphate <=> Glycerone phosphate + D-Glyceraldehyde (R02568, EC 4.1.2.13). Catalysed by fructose-bisphosphate aldolase, class II: fbaA; fructose-bisphosphate aldolase, class I: fbaB.
* D-Fructose 1-phosphate <=> D-Fructose 1,6-bisphosphate. ATP + D-Fructose 1-phosphate <=> ADP + D-Fructose 1,6-bisphosphate (R13203, EC 2.7.1.56). Catalysed by 1-phosphofructokinase: fruK (ECMDS42_1737).
* D-Mannose <=> D-Mannose 6-phosphate. Protein N(pi)-phospho-L-histidine + D-Mannose <=> Protein histidine + D-Mannose 6-phosphate (R02630, EC 2.7.1.191). Catalysed by mannose PTS system EIIAB component: manX (ECMDS42_1491); mannose PTS system EIIC component: manY (ECMDS42_1492); mannose PTS system EIID component: manZ (ECMDS42_1493).
* D-Fructose <=> D-Fructose 1-phosphate. Protein N(pi)-phospho-L-histidine + D-Fructose <=> Protein histidine + D-Fructose 1-phosphate (R03232, EC 2.7.1.202). Catalysed by fructose PTS system EIIBC or EIIC component: fruA (ECMDS42_1736).
* alpha-D-Glucose <=> beta-D-Glucose (R01602, EC 5.1.3.3). Catalysed by aldose 1-epimerase: galM.
* beta-D-Glucose <=> beta-D-Glucose 6-phosphate. ATP + beta-D-Glucose <=> ADP + beta-D-Glucose 6-phosphate (R01600, EC 2.7.1.2). Catalysed by glucokinase: glk.
* alpha-D-Glucose 6-phosphate <=> alpha-D-Glucose. Protein N(pi)-phospho-L-histidine + D-Glucose <=> Protein histidine + alpha-D-Glucose 6-phosphate (R02738, EC 2.7.1.199). Catalysed by sugar PTS system EIIA component: crr (ECMDS42_1968); glucose PTS system EIICB or EIICBA component: ptsG (ECMDS42_0922); maltose/glucose PTS system EIICB component: malX (ECMDS42_1291).
* CTP <=> CMP. CTP + H2O <=> CMP + Diphosphate (R00515, EC 3.6.1.65, 3.6.1.9, 3.6.1.-). Catalysed by nucleoside triphosphate diphosphatase: mazG; nucleoside triphosphate pyrophosphatase: yhdE (ECMDS42_2711); (d)CTP diphosphatase: nudG (ECMDS42_1434).
* CMP <=> Cytosine. CMP + H2O <=> Cytosine + D-Ribose 5-phosphate (R00510, EC 3.2.2.10). Catalysed by pyrimidine/purine-5'-nucleotide nucleosidase: ygdH.
* CMP <=> Cytidine. CMP + H2O <=> Cytidine + Orthophosphate (R00511, EC 3.1.3.5, 3.1.3.-). Catalysed by 5'-nucleotidase: nagD; 5'/3'-nucleotidase: surE; pyrimidine 5'-nucleotidase: yjjG (ECMDS42_3730); 5'-nucleotidase / UDP-sugar diphosphatase: ushA.
* Cytidine <=> Uridine. Cytidine + H2O <=> Uridine + Ammonia (R01878, EC 3.5.4.5). Catalysed by cytidine deaminase: cdd (ECMDS42_1712).
* Uridine <=> Uracil. Uridine + H2O <=> Uracil + D-Ribose (R01080, EC 3.2.2.8). Catalysed by pyrimidine-specific ribonucleoside hydrolase: rihA (ECMDS42_0512); ribosylpyrimidine nucleosidase: rihB (ECMDS42_1731); non-specific riboncleoside hydrolase: rihC (ECMDS42_0023).
* Uracil <=> Cytosine. Cytosine + H2O <=> Uracil + Ammonia (R00974, EC 3.5.4.1). Catalysed by cytosine/creatinine deaminase: codA (ECMDS42_0259).
* Uracil <=> Pseudouridine 5'-phosphate. Uracil + D-Ribose 5-phosphate <=> Pseudouridine 5'-phosphate + H2O (R01055, EC 4.2.1.70). Catalysed by pseudouridylate synthase: yeiN (ECMDS42_1734).
* Cytidine <=> Cytosine. Cytidine + H2O <=> Cytosine + D-Ribose (R02137, EC 3.2.2.8). Catalysed by pyrimidine-specific ribonucleoside hydrolase: rihA; ribosylpyrimidine nucleosidase: rihB; non-specific riboncleoside hydrolase: rihC.
* Cytidine <=> Cytosine. Cytidine + Orthophosphate <=> Cytosine + alpha-D-Ribose 1-phosphate (R02296, EC 2.4.2.2). Catalysed by purine/pyrimidine-nucleoside phosphorylase: yaiE.
* CMP <=> Cytidine. ATP + Cytidine <=> ADP + CMP (R00513, EC 2.7.1.48). Catalysed by uridine kinase: udk (ECMDS42_1647).
* CMP <=> Cytidine. UTP + Cytidine <=> UDP + CMP (R00516). Catalysed by uridine kinase: udk.
* CMP <=> Cytidine. GTP + Cytidine <=> GDP + CMP (R00517, EC 2.7.1.48). Catalysed by uridine kinase: udk.
* CMP <=> Cytidine. dATP + Cytidine <=> dADP + CMP (R01548). Catalysed by uridine kinase: udk.
* CMP <=> Cytidine. dGTP + Cytidine <=> dGDP + CMP (R02091). Catalysed by uridine kinase: udk.
* CMP <=> Cytidine. dCTP + Cytidine <=> dCDP + CMP (R02371). Catalysed by uridine kinase: udk.
* CMP <=> Cytidine. dUTP + Cytidine <=> dUDP + CMP (R02372). Catalysed by uridine kinase: udk.
* CDP <=> CMP. ATP + CMP <=> ADP + CDP (R00512, EC 2.7.4.25). Catalysed by CMP/dCMP kinase: cmk (ECMDS42_0762).
* dCTP <=> dCMP. dCTP + H2O <=> dCMP + Diphosphate (R01668, EC 3.6.1.65). Catalysed by (d)CTP diphosphatase: nudG.
* dCTP <=> dUTP. dCTP + H2O <=> dUTP + Ammonia (R02325, EC 3.5.4.13). Catalysed by dCTP deaminase: dcd (ECMDS42_1646).
* dUDP <=> dUMP. ATP + dUMP <=> ADP + dUDP (R02098, EC 2.7.4.9). Catalysed by dTMP kinase: tmk.
* dUTP <=> UTP. UTP + Formate <=> dUTP + CO2 + H2O (R11635, EC 1.1.98.6). Catalysed by ribonucleoside-triphosphate reductase (formate): nrdD.
* CTP <=> dCTP. CTP + Formate <=> dCTP + CO2 + H2O (R11636, EC 1.1.98.6). Catalysed by ribonucleoside-triphosphate reductase (formate): nrdD.
* L-Serine <=> D-Serine (R00589, EC 5.1.1.10). Catalysed by amino-acid racemase: ygeA.
* D-Serine <=> Pyruvate. D-Serine <=> Pyruvate + Ammonia (R00221, EC 4.3.1.18). Catalysed by D-serine dehydratase: dsdA (ECMDS42_1923).
* L-Serine <=> Dehydroalanine. L-Serine <=> Dehydroalanine + H2O (R00590, EC 4.3.1.17). Catalysed by L-serine dehydratase: sdaA, sdaB, tdcG.
* L-Serine <=> 5,10-Methylenetetrahydromethanopterin. L-Serine + 5,6,7,8-Tetrahydromethanopterin <=> 5,10-Methylenetetrahydromethanopterin + Glycine + H2O (R09099, EC 2.1.2.1). Catalysed by glycine hydroxymethyltransferase: glyA.
* D-Glycerate <=> 2-Hydroxy-3-oxopropanoate. D-Glycerate + NAD+ <=> 2-Hydroxy-3-oxopropanoate + NADH + H+ (R01745, EC 1.1.1.60). Catalysed by 2-hydroxy-3-oxopropionate reductase: glxR (ECMDS42_0402), garR (ECMDS42_2592).
* D-Glycerate <=> 2-Hydroxy-3-oxopropanoate. D-Glycerate + NADP+ <=> 2-Hydroxy-3-oxopropanoate + NADPH + H+ (R01747, EC 1.1.1.60). Catalysed by 2-hydroxy-3-oxopropionate reductase: glxR, garR.
* Chitobiose <=> N-Acetyl-D-glucosamine. Chitobiose + H2O <=> 2 N-Acetyl-D-glucosamine (R00022, EC 3.2.1.52). Catalysed by beta-N-acetylhexosaminidase: nagZ (ECMDS42_0928).
* Uroporphyrinogen I <=> Coproporphyrinogen I. Uroporphyrinogen I <=> Coproporphyrinogen I + 4 CO2 (R04972, EC 4.1.1.37). Catalysed by uroporphyrinogen decarboxylase: hemE.
* Heme <=> Heme O. Heme + H2O + trans,trans-Farnesyl diphosphate <=> Heme O + Diphosphate (R07411, EC 2.5.1.141). Catalysed by heme o synthase: cyoE (ECMDS42_0327).
* Hydroxyproline <=> L-1-Pyrroline-3-hydroxy-5-carboxylate. Hydroxyproline + NAD+ <=> L-1-Pyrroline-3-hydroxy-5-carboxylate + NADH + H+ (R03291, EC 1.5.1.2). Catalysed by pyrroline-5-carboxylate reductase: proC.
* Hydroxyproline <=> L-1-Pyrroline-3-hydroxy-5-carboxylate. Hydroxyproline + NADP+ <=> L-1-Pyrroline-3-hydroxy-5-carboxylate + NADPH + H+ (R03293, EC 1.5.1.2). Catalysed by pyrroline-5-carboxylate reductase: proC.
* alpha-D-Ribose 1-phosphate <=> D-Ribose 5-phosphate (R01057, EC 5.4.2.2, 5.4.2.7). Catalysed by phosphoglucomutase: pgm; phosphopentomutase: yhfW (ECMDS42_2826), deoB (ECMDS42_3740).
* UMP <=> UTP. UTP + H2O <=> UMP + Diphosphate (R00662, EC 3.6.1.9, 3.6.1.-). Catalysed by nucleoside triphosphate diphosphatase: mazG; nucleoside triphosphate pyrophosphatase: yhdE; UTP pyrophosphatase: ygjP (ECMDS42_2554).
* UMP <=> Uridine. UMP + H2O <=> Uridine + Orthophosphate (R00963, EC 3.1.3.5, 3.1.3.-). Catalysed by 5'-nucleotidase: nagD; 5'/3'-nucleotidase: surE; pyrimidine 5'-nucleotidase: yjjG; 5'-nucleotidase / UDP-sugar diphosphatase: ushA.
* UMP <=> Uracil. UMP + Diphosphate <=> Uracil + 5-Phospho-alpha-D-ribose 1-diphosphate (R00966, EC 2.4.2.9). Catalysed by uracil phosphoribosyltransferase: upp (ECMDS42_2041).
* UMP <=> Uridine. UTP + Uridine <=> UDP + UMP (R00967). Catalysed by uridine kinase: udk.
* UMP <=> Uridine. GTP + Uridine <=> GDP + UMP (R00968, EC 2.7.1.48). Catalysed by uridine kinase: udk.
* UMP <=> Uridine. ITP + Uridine <=> IDP + UMP (R00970). Catalysed by uridine kinase: udk.
* UMP <=> Uridine. dGTP + Uridine <=> dGDP + UMP (R01880). Catalysed by uridine kinase: udk.
* UMP <=> Uridine. dTTP + Uridine <=> dTDP + UMP (R02097). Catalysed by uridine kinase: udk.
* UMP <=> Uridine. dCTP + Uridine <=> dCDP + UMP (R02327). Catalysed by uridine kinase: udk.
* UMP <=> Uridine. dUTP + Uridine <=> dUDP + UMP (R02332). Catalysed by uridine kinase: udk.
* UMP <=> Uracil. UMP + H2O <=> Uracil + D-Ribose 5-phosphate (R12955, EC 3.2.2.10). Catalysed by pyrimidine/purine-5'-nucleotide nucleosidase: ygdH.
* Riboflavin <=> FMN. FMN + H2O <=> Riboflavin + Orthophosphate (R00548, EC 3.1.3.102, 3.1.3.2). Catalysed by 4-phytase / acid phosphatase: appA (ECMDS42_0832); acid phosphatase (class B): aphA (ECMDS42_3493); FMN hydrolase / 5-amino-6-(5-phospho-D-ribitylamino)uracil phosphatase: ybjI; FMN hydrolase / 5-amino-6-(5-phospho-D-ribitylamino)uracil phosphatase: yigB.
* Thiamin diphosphate <=> Thiamin monophosphate. Thiamin diphosphate + H2O <=> Thiamin monophosphate + Orthophosphate (R00615, EC 3.6.1.-). Catalysed by ribosome biogenesis GTPase / thiamine phosphate phosphatase: rsgA.
* Thiamin diphosphate <=> Thiamin triphosphate. Thiamin diphosphate + ADP <=> Thiamin triphosphate + AMP (R11319, EC 2.7.4.3). Catalysed by adenylate kinase: adk.
* Inositol 1-phosphate <=> myo-Inositol. Inositol 1-phosphate + H2O <=> myo-Inositol + Orthophosphate (R01185, EC 3.1.3.25). Catalysed by myo-inositol-1(or 4)-monophosphatase: suhB.
* Menaquinone <=> Menaquinol. Menaquinone + H+ + NADH <=> Menaquinol + NAD+ (R02964, EC 1.6.5.2). Catalysed by NAD(P)H dehydrogenase (quinone): wrbA (ECMDS42_0849); NAD(P)H dehydrogenase (quinone): ytfG (ECMDS42_3653).
* 2-Polyprenyl-6-methoxyphenol <=> 2-Polyprenyl-6-methoxy-1,4-benzoquinone. 2-Polyprenyl-6-methoxyphenol + Oxygen <=> 2-Polyprenyl-6-methoxy-1,4-benzoquinone + H2O (R08773, EC 1.14.13.-). Catalysed by 2-octaprenyl-6-methoxyphenol hydroxylase: ubiH.
* 2-Polyprenyl-6-methoxy-1,4-benzoquinone <=> 2-Polyprenyl-3-methyl-6-methoxy-1,4-benzoquinone. 2-Polyprenyl-6-methoxy-1,4-benzoquinone + S-Adenosyl-L-methionine <=> 2-Polyprenyl-3-methyl-6-methoxy-1,4-benzoquinone + S-Adenosyl-L-homocysteine (R08774). Catalysed by demethylmenaquinone methyltransferase / 2-methoxy-6-polyprenyl-1,4-benzoquinol methylase: ubiE.
* 2-Polyprenyl-3-methyl-6-methoxy-1,4-benzoquinone <=> 2-Polyprenyl-3-methyl-5-hydroxy-6-methoxy-1,4-benzoquinone. 2-Polyprenyl-3-methyl-6-methoxy-1,4-benzoquinone + Reduced acceptor + Oxygen <=> 2-Polyprenyl-3-methyl-5-hydroxy-6-methoxy-1,4-benzoquinone + Acceptor + H2O (R08775, EC 1.14.13.-). Catalysed by 3-demethoxyubiquinol 3-hydroxylase: ubiF.
* Links Ubiquinol and Ubiquinone. 2 Ubiquinol + Oxygen + 4 H+ <=> 2 Ubiquinone + 2 H2O + 4 H+ (R11325, EC 7.1.1.7). Catalysed by cytochrome bd ubiquinol oxidase subunit I: cydA (ECMDS42_0582), appC (ECMDS42_0830); cytochrome bd ubiquinol oxidase subunit II: cydB (ECMDS42_0583), appB (ECMDS42_0831).
* Links Ubiquinol and Ubiquinone. 2 Ubiquinol + Oxygen + 8 H+ <=> 2 Ubiquinone + 2 H2O + 8 H+ (R11335, EC 7.1.1.3). Catalysed by cytochrome o ubiquinol oxidase subunit II: cyoA (ECMDS42_0331); cytochrome o ubiquinol oxidase subunit I: cyoB (ECMDS42_0330).
* meso-2,6-Diaminoheptanedioate <=> UDP-N-acetylmuramoyl-L-alanyl-gamma-D-glutamyl-meso-2,6-diaminopimelate. ATP + UDP-N-acetylmuramoyl-L-alanyl-D-glutamate + meso-2,6-Diaminoheptanedioate <=> ADP + Orthophosphate + UDP-N-acetylmuramoyl-L-alanyl-gamma-D-glutamyl-meso-2,6-diaminopimelate (R02788, EC 6.3.2.13). Catalysed by UDP-N-acetylmuramoyl-L-alanyl-D-glutamate--2,6-diaminopimelate ligase: murE (ECMDS42_0078).
* UDP-N-acetylmuramoyl-L-alanyl-gamma-D-glutamyl-meso-2,6-diaminopimelate <=> UDP-N-acetylmuramoyl-L-alanyl-D-glutamyl-6-carboxy-L-lysyl-D-alanyl-D-alanine. ATP + UDP-N-acetylmuramoyl-L-alanyl-gamma-D-glutamyl-meso-2,6-diaminopimelate + D-Alanyl-D-alanine <=> ADP + Orthophosphate + UDP-N-acetylmuramoyl-L-alanyl-D-glutamyl-6-carboxy-L-lysyl-D-alanyl-D-alanine (R04617, EC 6.3.2.10). Catalysed by UDP-N-acetylmuramoyl-tripeptide--D-alanyl-D-alanine ligase: murF (ECMDS42_0079).
* UDP-N-acetylmuramoyl-L-alanyl-D-glutamyl-6-carboxy-L-lysyl-D-alanyl-D-alanine <=> Undecaprenyl-diphospho-N-acetylmuramoyl-L-alanyl-D-glutamyl-meso-2,6-diaminopimeloyl-D-alanyl-D-alanine. UDP-N-acetylmuramoyl-L-alanyl-D-glutamyl-6-carboxy-L-lysyl-D-alanyl-D-alanine + di-trans,poly-cis-Undecaprenyl phosphate <=> UMP + Undecaprenyl-diphospho-N-acetylmuramoyl-L-alanyl-D-glutamyl-meso-2,6-diaminopimeloyl-D-alanyl-D-alanine (R05630, EC 2.7.8.13). Catalysed by phospho-N-acetylmuramoyl-pentapeptide-transferase: mraY (ECMDS42_0080).
* Undecaprenyl-diphospho-N-acetylmuramoyl-L-alanyl-D-glutamyl-meso-2,6-diaminopimeloyl-D-alanyl-D-alanine <=> Undecaprenyl-diphospho-N-acetylmuramoyl-(N-acetylglucosamine)-L-alanyl-D-glutamyl-meso-2,6-diaminopimeloyl-D-alanyl-D-alanine. Undecaprenyl-diphospho-N-acetylmuramoyl-L-alanyl-D-glutamyl-meso-2,6-diaminopimeloyl-D-alanyl-D-alanine + UDP-N-acetyl-alpha-D-glucosamine <=> Undecaprenyl-diphospho-N-acetylmuramoyl-(N-acetylglucosamine)-L-alanyl-D-glutamyl-meso-2,6-diaminopimeloyl-D-alanyl-D-alanine + UDP (R05032, EC 2.4.1.227). Catalysed by UDP-N-acetylglucosamine--N-acetylmuramyl-(pentapeptide) pyrophosphoryl-undecaprenol N-acetylglucosamine transferase: murG (ECMDS42_0083).
* UDP-glucose <=> D-Glucose 1-phosphate. UDP-glucose + H2O <=> UMP + D-Glucose 1-phosphate (R00287, EC 3.6.1.9). Catalysed by nucleoside triphosphate diphosphatase: mazG.
* Sucrose <=> D-Glucose + D-Fructose. Sucrose + H2O <=> D-Fructose + D-Glucose (R00801, EC 3.2.1.20). Catalysed by alpha-glucosidase: malZ (ECMDS42_0302).
* alpha,alpha-Trehalose <=> D-Glucose. alpha,alpha-Trehalose + H2O <=> 2 D-Glucose (R00010, EC 3.2.1.28). Catalysed by alpha,alpha-trehalase: treA (ECMDS42_0984), treF (ECMDS42_2954).
* UDP-glucose <=> alpha,alpha'-Trehalose 6-phosphate. UDP-glucose + alpha-D-Glucose 6-phosphate <=> UDP + alpha,alpha'-Trehalose 6-phosphate (R02737, EC 2.4.1.15). Catalysed by trehalose 6-phosphate synthase: otsA (ECMDS42_1556).
* alpha,alpha'-Trehalose 6-phosphate <=> D-Glucose. H2O + alpha,alpha'-Trehalose 6-phosphate <=> D-Glucose + D-Glucose 6-phosphate (R00837, EC 3.2.1.93). Catalysed by trehalose-6-phosphate hydrolase: treC (ECMDS42_3680).
* alpha,alpha'-Trehalose 6-phosphate <=> alpha,alpha-Trehalose. alpha,alpha'-Trehalose 6-phosphate + H2O <=> alpha,alpha-Trehalose + Orthophosphate (R02778, EC 3.1.3.12). Catalysed by trehalose 6-phosphate phosphatase: otsB (ECMDS42_1557).
* UDP-glucose <=> Cellulose. UDP-glucose + Cellulose <=> UDP + Cellulose (R02889, EC 2.4.1.12). Catalysed by cellulose synthase (UDP-forming): bcsA (ECMDS42_2968).
* Cellobiose <=> D-Glucose. Cellobiose + H2O <=> 2 D-Glucose (R00306, EC 3.2.1.21). Catalysed by beta-glucosidase: bglX.
* Cellodextrin <=> Cellobiose. Cellodextrin + (n-2) H2O <=> (n-2) D-Glucose + Cellobiose (R02887, EC 3.2.1.21). Catalysed by beta-glucosidase: bglX.
* beta-D-Glucoside <=> D-Glucose. beta-D-Glucoside + H2O <=> D-Glucose + ROH (R03527, EC 3.2.1.21). Catalysed by beta-glucosidase: bglX.
* D-Glucarate <=> 5-Dehydro-4-deoxy-D-glucarate. D-Glucarate <=> 5-Dehydro-4-deoxy-D-glucarate + H2O (R02752, EC 4.2.1.40). Catalysed by glucarate dehydratase: gudD (ECMDS42_2291).
* 5-Dehydro-4-deoxy-D-glucarate <=> 2-Hydroxy-3-oxopropanoate. 5-Dehydro-4-deoxy-D-glucarate <=> Pyruvate + 2-Hydroxy-3-oxopropanoate (R02754, EC 4.1.2.20). Catalysed by 2-dehydro-3-deoxyglucarate aldolase: garL.
* D-Glucarate <=> 2-Dehydro-3-deoxy-D-glucarate. D-Glucarate <=> 2-Dehydro-3-deoxy-D-glucarate + H2O (R08056, EC 4.2.1.40). Catalysed by glucarate dehydratase: gudD.
* L-Gulonate <=> D-Fructuronate. L-Gulonate + NAD+ <=> D-Fructuronate + NADH + H+ (R10848, EC 1.1.1.380). Catalysed by L-gulonate 5-dehydrogenase: rspB (ECMDS42_1250).
* 3-Dehydro-L-gulonate <=> (4R,5S)-4,5,6-Trihydroxy-2,3-dioxohexanoate. 3-Dehydro-L-gulonate + NAD+ <=> (4R,5S)-4,5,6-Trihydroxy-2,3-dioxohexanoate + NADH + H+ (R02637, EC 1.1.1.130). Catalysed by 3-dehydro-L-gulonate 2-dehydrogenase: yiaK (ECMDS42_3012).
* 3-Dehydro-L-gulonate <=> (4R,5S)-4,5,6-Trihydroxy-2,3-dioxohexanoate. 3-Dehydro-L-gulonate + NADP+ <=> (4R,5S)-4,5,6-Trihydroxy-2,3-dioxohexanoate + NADPH + H+ (R02639, EC 1.1.1.130). Catalysed by 3-dehydro-L-gulonate 2-dehydrogenase: yiaK.
* 3-Dehydro-L-gulonate <=> 3-Dehydro-L-gulonate 6-phosphate. 3-Dehydro-L-gulonate + ATP <=> 3-Dehydro-L-gulonate 6-phosphate + ADP (R07127, EC 2.7.1.53). Catalysed by L-xylulokinase: lyxK (ECMDS42_3017).
* L-Xylulose <=> L-Xylulose 5-phosphate. ATP + L-Xylulose <=> ADP + L-Xylulose 5-phosphate (R01901, EC 2.7.1.53). Catalysed by L-xylulokinase: lyxK.
* L-Xylulose <=> L-Xylulose 1-phosphate. ATP + L-Xylulose <=> ADP + L-Xylulose 1-phosphate (R01902, EC 2.7.1.5). Catalysed by rhamnulokinase: rhaB (ECMDS42_3343).
* L-Xylulose 1-phosphate <=> Glycolaldehyde. L-Xylulose 1-phosphate <=> Glycerone phosphate + Glycolaldehyde (R01785, EC 4.1.2.19). Catalysed by rhamnulose-1-phosphate aldolase: rhaD (ECMDS42_3341).
* L-Arabinose <=> L-Ribulose (R01761, EC 5.3.1.4). Catalysed by L-arabinose isomerase: araA (ECMDS42_0055).
* O-Succinyl-L-homoserine <=> 2-Oxobutanoate. O-Succinyl-L-homoserine + H2O <=> 2-Oxobutanoate + Succinate + Ammonia (R00999, EC 2.5.1.48). Catalysed by cystathionine gamma-synthase: metB.
* O-Succinyl-L-homoserine <=> L-Homocysteine. O-Succinyl-L-homoserine + Hydrogen sulfide <=> L-Homocysteine + Succinate (R01288, EC 2.5.1.48). Catalysed by cystathionine gamma-synthase: metB.
* 3-Hydroxyanthranilate <=> Cinnavalininate. 2 3-Hydroxyanthranilate + 4 Oxygen <=> Cinnavalininate + 2 Superoxide + 2 Hydrogen peroxide + 2 H+ (R02670, EC 1.11.1.21, 1.11.1.6). Catalysed by catalase: katE (ECMDS42_1407); catalase-peroxidase: katG.
* Nicotinate D-ribonucleotide <=> Nicotinate. Nicotinate D-ribonucleotide + Diphosphate + ADP + Orthophosphate <=> Nicotinate + 5-Phospho-alpha-D-ribose 1-diphosphate + ATP + H2O + H+ (R01724, EC 6.3.4.21). Catalysed by nicotinate phosphoribosyltransferase: pncB (ECMDS42_0783).
* Nicotinate <=> Nicotinamide. Nicotinamide + H2O <=> Nicotinate + Ammonia (R01268, EC 3.5.1.19). Catalysed by nicotinamidase/pyrazinamidase: pncA (ECMDS42_1443).
* Nicotinate D-ribonucleotide <=> Deamino-NAD+. Deamino-NAD+ + H2O <=> AMP + Nicotinate D-ribonucleotide (R03004, EC 3.6.1.22, 3.6.1.9). Catalysed by NAD+ diphosphatase: nudC (ECMDS42_3434); nucleoside triphosphate diphosphatase: mazG.
* Nicotinate D-ribonucleotide <=> Nicotinate D-ribonucleoside. Nicotinate D-ribonucleotide + H2O <=> Nicotinate D-ribonucleoside + Orthophosphate (R03346, EC 3.1.3.5). Catalysed by 5'-nucleotidase: nagD; 5'/3'-nucleotidase: surE; 5'-nucleotidase / UDP-sugar diphosphatase: ushA.
* Nicotinate D-ribonucleoside <=> Nicotinate. Nicotinate D-ribonucleoside + Orthophosphate <=> Nicotinate + alpha-D-Ribose 1-phosphate + H+ (R02295, EC 2.4.2.1). Catalysed by purine-nucleoside phosphorylase: xapA; purine-nucleoside phosphorylase: deoD.
* NAD+ <=> NADP+. ATP + NAD+ <=> ADP + NADP+ (R00104, EC 2.7.1.23). Catalysed by NAD+ kinase: uppS (ECMDS42_2158).
* NAD+ <=> NADP+. NADPH + NAD+ <=> NADP+ + NADH (R00112, EC 1.6.1.1). Catalysed by NAD(P) transhydrogenase: sthA (ECMDS42_3400).
* NAD+ <=> Nicotinamide. NAD+ + Histone N6-acetyl-L-lysine + H2O <=> Nicotinamide + Histone-L-lysine + O-Acetyl-ADP-ribose + H+ (R10633, EC 2.3.1.286). Catalysed by NAD-dependent protein deacetylase/lipoamidase: cobB (ECMDS42_0941).
* NAD+ <=> Nicotinamide. NAD+ + Protein N6-acetyl-L-lysine + H2O <=> Nicotinamide + Protein lysine + O-Acetyl-ADP-ribose + H+ (R10634, EC 2.3.1.286). Catalysed by NAD-dependent protein deacetylase/lipoamidase: cobB.
* NAD+ <=> NADP+. NADPH + NAD+ + H+ <=> NADP+ + NADH + H+ (R13176, EC 7.1.1.1). Catalysed by proton-translocating NAD(P)+ transhydrogenase subunit alpha: pntA (ECMDS42_1273); proton-translocating NAD(P)+ transhydrogenase subunit beta: pntB (ECMDS42_1272).
* dGDP <=> dGTP. dGTP + Pyruvate <=> dGDP + Phosphoenolpyruvate (R01858, EC 2.7.1.40). Catalysed by pyruvate kinase: pykF, pykA.
* dGDP <=> dGMP. ATP + dGMP <=> ADP + dGDP (R02090, EC 2.7.4.8). Catalysed by guanylate kinase: gmk.
* dCDP <=> dCMP. ATP + dCMP <=> ADP + dCDP (R01665, EC 2.7.4.25). Catalysed by CMP/dCMP kinase: cmk.
* 2-(alpha-D-Mannosyl)-3-phosphoglycerate <=> 2-O-(alpha-D-Mannosyl)-D-glycerate. 2-(alpha-D-Mannosyl)-3-phosphoglycerate + H2O <=> 2-O-(alpha-D-Mannosyl)-D-glycerate + Orthophosphate (R05790, EC 3.1.3.70). Catalysed by mannosyl-3-phosphoglycerate phosphatase: yedP (ECMDS42_1581).
* L-Alanine <=> D-Alanine (R00401, EC 5.1.1.1). Catalysed by alanine racemase: dadX (ECMDS42_0977), alr (ECMDS42_3491).
* Formate <=> CO2. Formate + NAD+ <=> H+ + CO2 + NADH (R00519, EC 1.17.1.9). Catalysed by formate dehydrogenase major subunit: fdoG (ECMDS42_3333); formate dehydrogenase iron-sulfur subunit: fdoH (ECMDS42_3332); formate dehydrogenase subunit gamma: fdoI (ECMDS42_3331).
